One subsystem of AGORA 1.03 Bacteroides sp. 3_1_40A, a genome-scale metabolic model of Bacteroides sp. 3_1_40A: 5 reactions and 7 genes.

- Succinyl-CoA ⇌ (R)-methylmalonyl-CoA(5-) in the cytosol. Methylmalonyl-CoA mutase, encoded by 469593.3.peg.2937 and 469593.3.peg.2938.
- (R)-methylmalonyl-CoA(5-) ⇌ (S)-methylmalonyl-CoA(5-) in the cytosol. methylmalonyl-CoA epimerase (EC 5.1.99.1), encoded by 469593.3.peg.2998.
- 2-Oxobutanoate + Coenzyme A → Formate + Propanoyl-CoA in the cytosol. 2-Oxobutanoate formate lyase (EC 2.3.1, 2.3.1.54), encoded by 469593.3.peg.4100 or 469593.3.peg.577.
- hydrogenphosphate + Propanoyl-CoA → Coenzyme A + Propanoyl phosphate in the cytosol. Phosphate acetyltransferase (EC 2.3.1.222, 2.3.1.8), encoded by 469593.3.peg.416.
- ADP + Propanoyl phosphate ⇌ ATP + propionate in the cytosol. Propionate kinase (EC 2.7.2.15), encoded by 469593.3.peg.415.

Subsystem: Propanoate metabolism